Oscillatoria-nigro-viridis (paromita98/RECONSTRUCTION-OF-GENOME-SCALE-METABOLIC-MODEL): sucrose degradation II (sucrose synthase)
Organism: an organism or community that the file does not name
16 reactions and 2 genes.

- UTP + Glucose-1-phosphate <=> PPi + UDP-glucose in the cytosol. UTP:alpha-D-glucose-1-phosphate uridylyltransferase (EC 2.7.7.64, 2.7.7.9), no gene assigned.
- UDP-glucose + D-Fructose <=> UDP + Sucrose in the cytosol. UDPglucose:D-fructose 2-alpha-D-glucosyltransferase (EC 2.4.1.13), encoded by NC_019729_1_5146490_5144118.
- D-Fructose + NDP-glucose <=> NDP + Sucrose in the cytosol. NDP-glucose:D-fructose 2-alpha-D-glucosyltransferase (EC 2.4.1.13), encoded by NC_019729_1_5146490_5144118.
- ADP + Sucrose <=> D-Fructose + ADPglucose in the cytosol. ADP-glucose:D-fructose 2-alpha-D-glucosyltransferase (EC 2.4.1.13), encoded by NC_019729_1_5146490_5144118.
- ATP + D-Fructose => H+ + ADP + D-fructose-6-phosphate in the cytosol. ATP:D-fructose 6-phosphotransferase (EC 2.7.1.4), no gene assigned.
- D-glucose-6-phosphate <=> D-fructose-6-phosphate in the cytosol. D-glucose-6-phosphate aldose-ketose-isomerase (EC 5.3.1.9), encoded by NC_019729_1_5842249_5843790.
- beta-D-Glucose 6-phosphate <=> D-fructose-6-phosphate in the cytosol. beta-D-Glucose 6-phosphate ketol-isomerase (EC 5.3.1.9), encoded by NC_019729_1_5842249_5843790.
- ATP + D-Fructose => H+ + ADP + 6-O-phosphonato-beta-D-fructofuranose in the cytosol. ATP:D-fructose 6-phosphotransferase (EC 2.7.1.4), no gene assigned.
- 6-O-phosphonato-alpha-D-glucopyranose <=> 6-O-phosphonato-beta-D-fructofuranose in the cytosol. alpha-D-Glucose 6-phosphate ketol-isomerase (EC 5.3.1.9), encoded by NC_019729_1_5842249_5843790.
- Glucose-1-phosphate <=> D-glucose-6-phosphate in the cytosol. alpha-D-Glucose 1-phosphate 1,6-phosphomutase (EC 5.4.2.2, 2.7.5.1), no gene assigned.
- D-glucose-6-phosphate <=> beta-D-Glucose 6-phosphate in the cytosol. alpha-D-Glucose 6-phosphate ketol-isomerase (EC 5.3.1.9), encoded by NC_019729_1_5842249_5843790.
- Glucose-1-phosphate <=> beta-D-Glucose 6-phosphate in the cytosol. alpha-D-glucose 1,6-phosphomutase (EC 5.4.2.2, 2.7.5.1), no gene assigned.
- Ribose 1-phosphate <=> ribose-5-phosphate in the cytosol. D-Ribose 1,5-phosphomutase (EC 5.4.2.2, 2.7.5.1), no gene assigned.
- alpha-D-Hexose 1-phosphate <=> alpha-D-Hexose 6-phosphate in the cytosol. alpha-D-Hexose 1-phosphate 1,6-phosphomutase (EC 5.4.2.2, 2.7.5.1), no gene assigned.
- Ribose 1-phosphate <=> alpha-D-Ribose 5-phosphate in the cytosol. D-Ribose 1,5-phosphomutase (EC 5.4.2.2, 2.7.5.1), no gene assigned.
- ATP + FRUCTOSE => H+ + ADP + 6-O-phosphonato-beta-D-fructofuranose in the cytosol. ATP:D-fructose 6-phosphotransferase (EC 2.7.1.4), no gene assigned.

Genes: NC_019729_1_5842249_5843790, NC_019729_1_5146490_5144118